# Metabolic pathways - Cobetia sp. 4B (part 5 of 8)
KEGG pathway cobb01100
Organism: Cobetia sp. 4B (Prokaryotes > Bacteria > other Gammaproteobacteria > Cobetia)
Derived from the reference map by orthology, which does not show that the pathway is active here.

[Ornithine biosynthesis, glutamate => ornithine (module M00028, partly present)]
3. N-Acetyl-L-glutamate 5-phosphate <=> N-Acetyl-L-glutamate 5-semialdehyde. Reaction R03443 (H2O77_17650), as in step 3 of module M00845.
4. N-Acetyl-L-glutamate 5-semialdehyde <=> N-Acetylornithine. Reaction R02283. No gene is listed for this step.
5. N-Acetylornithine <=> L-Ornithine. N-Acetylornithine + H2O <=> Acetate + L-Ornithine (R00669, EC 3.5.1.16). Catalysed by acetylornithine deacetylase: argE. Alternatively: N-Acetylornithine + L-Glutamate <=> L-Ornithine + N-Acetyl-L-glutamate (R02282, EC 2.3.1.35). Catalysed by glutamate N-acetyltransferase / amino-acid N-acetyltransferase: argJ.

[Tyrosine degradation, tyrosine => homogentisate (module M00044, partly present)]
1. L-Tyrosine <=> 3-(4-Hydroxyphenyl)pyruvate. L-Tyrosine + 2-Oxoglutarate <=> 3-(4-Hydroxyphenyl)pyruvate + L-Glutamate (R00734, EC 2.6.1.1, 2.6.1.9). Catalysed by aspartate aminotransferase: H2O77_12600; histidinol-phosphate aminotransferase: H2O77_00365, H2O77_00915, H2O77_07340.
2. 3-(4-Hydroxyphenyl)pyruvate <=> Homogentisate. 3-(4-Hydroxyphenyl)pyruvate + Oxygen <=> Homogentisate + CO2 (R02521, EC 1.13.11.27). Catalysed by 4-hydroxyphenylpyruvate dioxygenase: hppD (H2O77_12535).
3. Homogentisate <=> 4-Maleylacetoacetate. Homogentisate + Oxygen <=> 4-Maleylacetoacetate (R02519, EC 1.13.11.5). Catalysed by homogentisate 1,2-dioxygenase: H2O77_10075.
4. 4-Maleylacetoacetate <=> 4-Fumarylacetoacetate (R03181, EC 5.2.1.2). Catalysed by maleylacetoacetate isomerase: maiA (H2O77_10065).
5. 4-Fumarylacetoacetate <=> Acetoacetate + Fumarate. Acetoacetate + Fumarate <=> 4-Fumarylacetoacetate + H2O (R01364, EC 3.7.1.2). Catalysed by fumarylacetoacetate (FAA) hydrolase: H2O77_10070.

[Glyoxylate cycle (module M00012, partly present)]
1. Acetyl-CoA + Oxaloacetate <=> Citrate. Reaction R00351 (gltA, prpC), as in step 1 of module M00009.
2. Citrate <=> cis-Aconitate. Reaction R01325 (acnA, acnB), as in step 2 of module M00009.
3. cis-Aconitate <=> Isocitrate. Reaction R01900 (acnA, acnB), as in step 2 of module M00009.
4. Isocitrate <=> Glyoxylate. Isocitrate <=> Succinate + Glyoxylate (R00479, EC 4.1.3.1). Catalysed by isocitrate/methylisocitrate lyase: aceA.
5. Acetyl-CoA + Glyoxylate <=> (S)-Malate. (S)-Malate + CoA <=> Acetyl-CoA + H2O + Glyoxylate (R00472, EC 2.3.3.9). Catalysed by malate synthase: H2O77_00380.
6. (S)-Malate <=> Oxaloacetate. Reaction R00342. No gene is listed for this step.

[Assimilatory sulfate reduction, sulfate => H2S (module M00176, partly present)]
1. Sulfate <=> Adenylyl sulfate. ATP + Sulfate <=> Diphosphate + Adenylyl sulfate (R00529, EC 2.7.7.4). Catalysed by bifunctional enzyme CysN/CysC: cysN (H2O77_11000); sulfate adenylyltransferase subunit 1: cysN (H2O77_05460); sulfate adenylyltransferase subunit 2: cysD (H2O77_05455), cysD (H2O77_11005).
2. Adenylyl sulfate <=> 3'-Phosphoadenylyl sulfate. ATP + Adenylyl sulfate <=> ADP + 3'-Phosphoadenylyl sulfate (R00509, EC 2.7.1.25). Catalysed by bifunctional enzyme CysN/CysC: cysN.
3. 3'-Phosphoadenylyl sulfate <=> Sulfite. Thioredoxin + 3'-Phosphoadenylyl sulfate <=> Thioredoxin disulfide + Sulfite + Adenosine 3',5'-bisphosphate (R02021, EC 1.8.4.8). Catalysed by phosphoadenosine phosphosulfate reductase: H2O77_02795.
4. Sulfite <=> Hydrogen sulfide. Hydrogen sulfide + 3 NADP+ + 3 H2O <=> Sulfite + 3 NADPH + 3 H+ (R00858, EC 1.8.1.2). Catalysed by sulfite reductase (NADPH) hemoprotein beta-component: H2O77_09115.

[Purine degradation, xanthine => urea (module M00546, partly present)]
1. Xanthine <=> Urate. Reaction R02103 (H2O77_08410, xdhB), as in step 7 of module M00958.
2. Urate <=> 5-Hydroxyisourate. Reaction R02106 or R09514. No gene is listed for this step.
3. 5-Hydroxyisourate <=> 5-Hydroxy-2-oxo-4-ureido-2,5-dihydro-1H-imidazole-5-carboxylate. 5-Hydroxyisourate + H2O <=> 5-Hydroxy-2-oxo-4-ureido-2,5-dihydro-1H-imidazole-5-carboxylate (R06601, EC 3.5.2.17). Catalysed by 5-hydroxyisourate hydrolase: uraH (H2O77_08290).
4. 5-Hydroxy-2-oxo-4-ureido-2,5-dihydro-1H-imidazole-5-carboxylate <=> (S)-Allantoin. 5-Hydroxy-2-oxo-4-ureido-2,5-dihydro-1H-imidazole-5-carboxylate <=> (S)-Allantoin + CO2 (R06604, EC 4.1.1.97). Catalysed by 2-oxo-4-hydroxy-4-carboxy-5-ureidoimidazoline decarboxylase: uraD (H2O77_08285).
5. (S)-Allantoin <=> Allantoate. (S)-Allantoin + H2O <=> Allantoate (R02425, EC 3.5.2.5). Catalysed by allantoinase: puuE (H2O77_08460).
6. Allantoate <=> Urea. Reaction R02422. No gene is listed for this step.

[GABA (gamma-Aminobutyrate) shunt (module M00027, partly present)]
1. L-Glutamate <=> 4-Aminobutanoate. Reaction R00261. No gene is listed for this step.
2. 4-Aminobutanoate <=> Succinate semialdehyde. 4-Aminobutanoate + 2-Oxoglutarate <=> Succinate semialdehyde + L-Glutamate (R01648, EC 2.6.1.19). Catalysed by 4-aminobutyrate aminotransferase / (S)-3-amino-2-methylpropionate transaminase / 5-aminovalerate transaminase: gabT (H2O77_09630).
3. Succinate semialdehyde <=> Succinate. Succinate semialdehyde + NAD+ + H2O <=> Succinate + NADH + H+ (R00713, EC 1.2.1.16). Catalysed by succinate-semialdehyde dehydrogenase / glutarate-semialdehyde dehydrogenase: H2O77_04000, H2O77_09625, H2O77_10170, H2O77_10820. Alternatively: Succinate semialdehyde + NADP+ + H2O <=> Succinate + NADPH + H+ (R00714, EC 1.2.1.16, 1.2.1.79). Catalysed by succinate-semialdehyde dehydrogenase / glutarate-semialdehyde dehydrogenase: H2O77_04000, H2O77_09625, H2O77_10170, H2O77_10820.

[C10-C20 isoprenoid biosynthesis, bacteria (module M00364, partly present)]
1. Dimethylallyl diphosphate + Isopentenyl diphosphate <=> Geranyl diphosphate. Dimethylallyl diphosphate + Isopentenyl diphosphate <=> Diphosphate + Geranyl diphosphate (R01658, EC 2.5.1.1). Catalysed by geranylgeranyl diphosphate synthase, type II: H2O77_00240.
2. Geranyl diphosphate + Isopentenyl diphosphate <=> trans,trans-Farnesyl diphosphate. Geranyl diphosphate + Isopentenyl diphosphate <=> Diphosphate + trans,trans-Farnesyl diphosphate (R02003, EC 2.5.1.10). Catalysed by geranylgeranyl diphosphate synthase, type II: H2O77_00240.
3. trans,trans-Farnesyl diphosphate + Isopentenyl diphosphate <=> Geranylgeranyl diphosphate. trans,trans-Farnesyl diphosphate + Isopentenyl diphosphate <=> Diphosphate + Geranylgeranyl diphosphate (R02061, EC 2.5.1.29). Catalysed by geranylgeranyl diphosphate synthase, type II: H2O77_00240.

[GABA biosynthesis, prokaryotes, putrescine => GABA (module M00136, partly present)]
1. Putrescine <=> gamma-L-Glutamylputrescine. Reaction R07414. No gene is listed for this step.
2. gamma-L-Glutamylputrescine <=> gamma-Glutamyl-gamma-aminobutyraldehyde. gamma-L-Glutamylputrescine + H2O + Oxygen <=> gamma-Glutamyl-gamma-aminobutyraldehyde + Ammonia + Hydrogen peroxide (R07415, EC 1.4.3.-). Catalysed by gamma-glutamylputrescine oxidase: H2O77_03275, H2O77_03310.
3. gamma-Glutamyl-gamma-aminobutyraldehyde <=> 4-(L-gamma-Glutamylamino)butanoate. gamma-Glutamyl-gamma-aminobutyraldehyde + NAD+ + H2O <=> 4-(L-gamma-Glutamylamino)butanoate + NADH + H+ (R07417, EC 1.2.1.99). Catalysed by 4-(gamma-glutamylamino)butanal dehydrogenase: H2O77_09750. Alternatively: gamma-Glutamyl-gamma-aminobutyraldehyde + NADP+ + H2O <=> 4-(L-gamma-Glutamylamino)butanoate + NADPH + H+ (R07418, EC 1.2.1.99). Catalysed by 4-(gamma-glutamylamino)butanal dehydrogenase: H2O77_09750.
4. 4-(L-gamma-Glutamylamino)butanoate <=> 4-Aminobutanoate. Reaction R07419. No gene is listed for this step.

[C1-unit interconversion, prokaryotes (module M00140, partly present)]
1. Tetrahydrofolate <=> 5,10-Methylenetetrahydrofolate. Reaction R00945 (H2O77_02220, H2O77_13315), as in step 4 of module M00975.
2. 5,10-Methylenetetrahydrofolate <=> 5,10-Methenyltetrahydrofolate. 5,10-Methylenetetrahydrofolate + NADP+ <=> 5,10-Methenyltetrahydrofolate + NADPH (R01220, EC 1.5.1.5). Catalysed by methylenetetrahydrofolate dehydrogenase (NADP+) / methenyltetrahydrofolate cyclohydrolase: folD (H2O77_12725).
3. 5,10-Methenyltetrahydrofolate <=> 10-Formyltetrahydrofolate. 5,10-Methenyltetrahydrofolate + H2O <=> 10-Formyltetrahydrofolate + H+ (R01655, EC 3.5.4.9). Catalysed by methylenetetrahydrofolate dehydrogenase (NADP+) / methenyltetrahydrofolate cyclohydrolase: folD.
4. 10-Formyltetrahydrofolate <=> Tetrahydrofolate. Reaction R00943. No gene is listed for this step.

[C4-dicarboxylic acid cycle, phosphoenolpyruvate carboxykinase type (module M00170, partly present)]
1. Phosphoenolpyruvate <=> Oxaloacetate. Reaction R00345 (ppc), as in step 3 of module M00173.
2. Oxaloacetate <=> L-Aspartate. L-Aspartate + 2-Oxoglutarate <=> Oxaloacetate + L-Glutamate (R00355, EC 2.6.1.1). Catalysed by aspartate aminotransferase: H2O77_12600.
3. L-Aspartate <=> Oxaloacetate. Reaction R00355 (H2O77_12600), as in step 2 of module M00170.
4. Oxaloacetate <=> Phosphoenolpyruvate. ATP + Oxaloacetate <=> ADP + Phosphoenolpyruvate + CO2 (R00341, EC 4.1.1.49). Catalysed by phosphoenolpyruvate carboxykinase (ATP): H2O77_13175.

[Isoleucine biosynthesis, pyruvate => 2-oxobutanoate (module M00535, partly present)]
1. Pyruvate <=> (R)-2-Methylmalate. Reaction R07399. No gene is listed for this step.
2. (R)-2-Methylmalate <=> 2-Methylmaleate. (R)-2-Methylmalate <=> 2-Methylmaleate + H2O (R03896, EC 4.2.1.35). Catalysed by 3-isopropylmalate/(R)-2-methylmalate dehydratase large subunit: leuC; 3-isopropylmalate/(R)-2-methylmalate dehydratase small subunit: leuD.
3. 2-Methylmaleate <=> D-erythro-3-Methylmalate. 2-Methylmaleate + H2O <=> D-erythro-3-Methylmalate (R03898, EC 4.2.1.35). Catalysed by 3-isopropylmalate/(R)-2-methylmalate dehydratase large subunit: leuC; 3-isopropylmalate/(R)-2-methylmalate dehydratase small subunit: leuD.
4. D-erythro-3-Methylmalate <=> 2-Oxobutanoate. 2-Oxobutanoate + CO2 + NADH + H+ <=> D-erythro-3-Methylmalate + NAD+ (R00994, EC 1.1.1.85). Catalysed by 3-isopropylmalate dehydrogenase: leuB.

[Assimilatory nitrate reduction, nitrate => ammonia (module M00531, partly present)]
1. Nitrate <=> Nitrite. Nitrite + Acceptor + H2O <=> Nitrate + Reduced acceptor (R00798, EC 1.7.99.-). Catalysed by assimilatory nitrate reductase catalytic subunit: H2O77_15325.
2. Nitrite <=> Ammonia. Ammonia + 3 NAD+ + 2 H2O <=> Nitrite + 3 NADH + 3 H+ (R00787, EC 1.7.1.15, 1.7.1.4). Catalysed by nitrite reductase (NADH) large subunit: nirB (H2O77_15335); nitrite reductase (NADH) small subunit: nirD (H2O77_15340); nitrite reductase [NAD(P)H] large subunit: H2O77_15330. Alternatively: Ammonia + 3 NADP+ + 2 H2O <=> Nitrite + 3 NADPH + 3 H+ (R00789, EC 1.7.1.4). Catalysed by nitrite reductase [NAD(P)H] large subunit: H2O77_15330.

[Cysteine biosynthesis, methionine => cysteine (module M00609, partly present)]
1. L-Methionine <=> S-Adenosyl-L-methionine. Reaction R00177 (H2O77_17215), as in step 1 of module M00034.
2. S-Adenosyl-L-methionine <=> S-Adenosyl-L-homocysteine. Reaction R10404. No gene is listed for this step.
3. S-Adenosyl-L-homocysteine <=> S-Ribosyl-L-homocysteine. S-Adenosyl-L-homocysteine + H2O <=> S-Ribosyl-L-homocysteine + Adenine (R00194, EC 3.2.2.9). Catalysed by adenosylhomocysteine nucleosidase: mtnN.
4. S-Ribosyl-L-homocysteine <=> L-Homocysteine. S-Ribosyl-L-homocysteine <=> (S)-4,5-Dihydroxypentane-2,3-dione + L-Homocysteine (R01291, EC 4.4.1.21). Catalysed by S-ribosylhomocysteine lyase: luxS (H2O77_00030).
5. L-Homocysteine <=> L-Cystathionine. Reaction R10305. No gene is listed for this step.
6. L-Cystathionine <=> L-Cysteine. Reaction R01001. No gene is listed for this step.

[dTDP-L-Rha biosynthesis, Glc-1P => dTDP-L-Rha (module M00793, partly present)]
1. D-Glucose 1-phosphate <=> dTDP-glucose. dTTP + D-Glucose 1-phosphate <=> Diphosphate + dTDP-glucose (R02328, EC 2.7.7.24). Catalysed by glucose-1-phosphate thymidylyltransferase: rfbA (H2O77_10920).
2. dTDP-glucose <=> dTDP-4-oxo-6-deoxy-D-glucose. dTDP-glucose <=> dTDP-4-oxo-6-deoxy-D-glucose + H2O (R06513, EC 4.2.1.46). Catalysed by dTDP-glucose 4,6-dehydratase: rfbB (H2O77_10925).
3. dTDP-4-oxo-6-deoxy-D-glucose <=> dTDP-4-dehydro-beta-L-rhamnose. Reaction R06514. No gene is listed for this step.
4. dTDP-4-dehydro-beta-L-rhamnose <=> dTDP-L-rhamnose. dTDP-L-rhamnose + NADP+ <=> dTDP-4-dehydro-beta-L-rhamnose + NADPH + H+ (R02777, EC 1.1.1.133). Catalysed by dTDP-4-dehydrorhamnose reductase: H2O77_16830.

[Tyrosine biosynthesis, chorismate => arogenate => tyrosine (module M00040, partly present)]
1. Chorismate <=> Prephenate (R01715, EC 5.4.99.5). Catalysed by chorismate mutase / prephenate dehydratase: pheA (H2O77_13735).
2. Prephenate <=> L-Arogenate. Reaction R01731. No gene is listed for this step.
3. L-Arogenate <=> L-Tyrosine. L-Arogenate + NAD+ <=> L-Tyrosine + CO2 + NADH + H+ (R00732, EC 1.3.1.43). Catalysed by cyclohexadieny/prephenate dehydrogenase / 3-phosphoshikimate 1-carboxyvinyltransferase: H2O77_13730.

[GDP-DDmanHep biosynthesis, sedoheptulose-7P => GDP-DDmanHep (module M01028, partly present)]
1. Sedoheptulose 7-phosphate <=> D-glycero-alpha-D-manno-Heptose 7-phosphate (R09769, EC 5.3.1.28). Catalysed by D-sedoheptulose 7-phosphate isomerase: H2O77_03570.
2. D-glycero-alpha-D-manno-Heptose 7-phosphate <=> D-glycero-alpha-D-manno-Heptose 1,7-bisphosphate. Reaction R09770. No gene is listed for this step.
3. D-glycero-alpha-D-manno-Heptose 1,7-bisphosphate <=> D-glycero-alpha-D-manno-Heptose 1-phosphate. D-glycero-alpha-D-manno-Heptose 1,7-bisphosphate + H2O <=> D-glycero-alpha-D-manno-Heptose 1-phosphate + Orthophosphate (R09771, EC 3.1.3.83). Catalysed by D-glycero-D-manno-heptose 1,7-bisphosphate phosphatase: gmhB.
4. D-glycero-alpha-D-manno-Heptose 1-phosphate <=> GDP-D-glycero-alpha-D-manno-heptose. Reaction R09772. No gene is listed for this step.

[GDP-Man biosynthesis, Man => GDP-Man (module M01015, partly present)]
1. D-Mannose <=> D-Mannose 6-phosphate. Reaction R01326. No gene is listed for this step.
2. D-Mannose 6-phosphate <=> D-Mannose 1-phosphate (R01818, EC 5.4.2.8). Catalysed by phosphomannomutase / phosphoglucomutase: H2O77_16125.
3. D-Mannose 1-phosphate <=> GDP-mannose. GTP + D-Mannose 1-phosphate <=> Diphosphate + GDP-mannose (R00885, EC 2.7.7.13). Catalysed by mannose-1-phosphate guanylyltransferase: H2O77_10960.

[Further reactions]
* 3-Hydroxypropionyl-CoA <=> Propenoyl-CoA. 3-Hydroxypropionyl-CoA <=> Propenoyl-CoA + H2O (R03045, EC 4.2.1.17). Catalysed by 3-hydroxyacyl-CoA dehydrogenase / enoyl-CoA hydratase / 3-hydroxybutyryl-CoA epimerase / enoyl-CoA isomerase: fadB.
* Propenoyl-CoA <=> Propanoyl-CoA. Propanoyl-CoA + NADP+ <=> Propenoyl-CoA + NADPH + H+ (R00919, EC 1.3.1.-). Catalysed by acrylyl-CoA reductase (NADPH): H2O77_15510.
* 2-Hydroxymuconate <=> gamma-Oxalocrotonate (R03966, EC 5.3.2.6). Catalysed by 4-oxalocrotonate tautomerase: H2O77_00225.
* 2-Hydroxy-5-methyl-cis,cis-muconate <=> 2-Oxo-5-methyl-cis-muconate (R05389, EC 5.3.2.6). Catalysed by 4-oxalocrotonate tautomerase: H2O77_00225.
* 3-Oxo-OPC8-CoA <=> OPC6-CoA. OPC6-CoA + Acetyl-CoA <=> CoA + 3-Oxo-OPC8-CoA (R07891, EC 2.3.1.16). Catalysed by acetyl-CoA acyltransferase: fadA.
* 3-Oxo-OPC6-CoA <=> OPC4-CoA. OPC4-CoA + Acetyl-CoA <=> CoA + 3-Oxo-OPC6-CoA (R07895, EC 2.3.1.16). Catalysed by acetyl-CoA acyltransferase: fadA.
* 3-Oxo-OPC4-CoA <=> (+)-7-Isojasmonic acid CoA. (+)-7-Isojasmonic acid CoA + Acetyl-CoA <=> CoA + 3-Oxo-OPC4-CoA (R07899, EC 2.3.1.16). Catalysed by acetyl-CoA acyltransferase: fadA.
* Acetoacetyl-CoA <=> (R)-3-Hydroxybutanoyl-CoA. (R)-3-Hydroxybutanoyl-CoA + NADP+ <=> Acetoacetyl-CoA + NADPH + H+ (R01977, EC 1.1.1.36). Catalysed by acetoacetyl-CoA reductase: phbB (H2O77_16385).
* 2-Oxoglutarate <=> L-Glutamate. L-Glutamate + NADP+ + H2O <=> 2-Oxoglutarate + Ammonia + NADPH + H+ (R00248, EC 1.4.1.13). Catalysed by glutamate synthase (NADPH) large chain: gltB (H2O77_15715); glutamate synthase (NADPH) small chain: H2O77_15710.
* Sirohydrochlorin <=> Cobalt-sirohydrochlorin. Sirohydrochlorin + Cobalt ion <=> Cobalt-sirohydrochlorin + 2 H+ (R05807, EC 4.99.1.3). Catalysed by sirohydrochlorin cobaltochelatase: H2O77_16765.
* trans-Anhydromevalonate 5-phosphate <=> Isopentenyl phosphate. trans-Anhydromevalonate 5-phosphate <=> Isopentenyl phosphate + CO2 (R12895, EC 4.1.1.126). Catalysed by flavin prenyltransferase: H2O77_04090.
* 5-Aminopentanoate <=> 5-Oxopentanoate. 5-Aminopentanoate + 2-Oxoglutarate <=> 5-Oxopentanoate + L-Glutamate (R02274, EC 2.6.1.48). Catalysed by 4-aminobutyrate aminotransferase / (S)-3-amino-2-methylpropionate transaminase / 5-aminovalerate transaminase: gabT.
* 5-Oxopentanoate <=> Glutarate. 5-Oxopentanoate + NAD+ + H2O <=> Glutarate + NADH + H+ (R02401, EC 1.2.1.20). Catalysed by succinate-semialdehyde dehydrogenase / glutarate-semialdehyde dehydrogenase: H2O77_04000, H2O77_09625, H2O77_10170, H2O77_10820.
* Delta1-Piperideine-2-carboxylate <=> L-Pipecolate. L-Pipecolate + NADP+ <=> Delta1-Piperideine-2-carboxylate + NADPH + H+ (R02203, EC 1.5.1.21). Catalysed by delta1-piperideine-2-carboxylate reductase: H2O77_06845, H2O77_07170.
* (R)-2-Hydroxyglutarate <=> 2-Oxoglutarate (R13036, EC 1.1.-.-). Catalysed by (R)-2-hydroxyglutarate dehydrogenase: H2O77_03895.
* Hydrogenobyrinate a,c diamide <=> Cob(II)yrinate a,c diamide. Hydrogenobyrinate a,c diamide + Cobalt ion + ATP + H2O <=> Cob(II)yrinate a,c diamide + Orthophosphate + ADP + H+ (R05227, EC 6.6.1.2). Catalysed by cobaltochelatase CobS: H2O77_13025; cobaltochelatase CobT: H2O77_13030.
* Hydroxypyruvate <=> D-Glycerate. D-Glycerate + NAD+ <=> Hydroxypyruvate + NADH + H+ (R01388, EC 1.1.1.29, 1.1.1.81). Catalysed by glycerate dehydrogenase: H2O77_08780; glyoxylate/hydroxypyruvate reductase: H2O77_07825, H2O77_14440.
* D-Glycerate <=> 2-Phospho-D-glycerate. D-Glycerate + ATP <=> 2-Phospho-D-glycerate + ADP (R08572, EC 2.7.1.165). Catalysed by glycerate 2-kinase: H2O77_12090.
* 2-Phosphoglycolate <=> Glycolate. 2-Phosphoglycolate + H2O <=> Glycolate + Orthophosphate (R01334, EC 3.1.3.18). Catalysed by phosphoglycolate phosphatase: H2O77_03075, H2O77_04420, H2O77_07445.
* Glycolate + Oxygen <=> Glyoxylate + Hydrogen peroxide (R00475, EC 1.1.3.15). Catalysed by glycolate dehydrogenase FAD-linked subunit: glcD (H2O77_06020); glycolate dehydrogenase FAD-binding subunit: glcE (H2O77_06015); glycolate dehydrogenase iron-sulfur subunit: glcF (H2O77_06010).
* Hydroxypyruvate <=> D-Glycerate. D-Glycerate + NADP+ <=> Hydroxypyruvate + NADPH + H+ (R01392, EC 1.1.1.79, 1.1.1.81). Catalysed by glyoxylate/hydroxypyruvate reductase: H2O77_07825, H2O77_14440.
* Uridine <=> alpha-D-Ribose 1-phosphate. Uridine + Orthophosphate <=> Uracil + alpha-D-Ribose 1-phosphate (R01876, EC 2.4.2.2). Catalysed by purine/pyrimidine-nucleoside phosphorylase: H2O77_12800.
* Demethylmenaquinol <=> Menaquinol. Demethylmenaquinol + S-Adenosyl-L-methionine <=> Menaquinol + S-Adenosyl-L-homocysteine (R09736, EC 2.1.1.163). Catalysed by demethylmenaquinone methyltransferase / 2-methoxy-6-polyprenyl-1,4-benzoquinol methylase: ubiE.
* D-Xylulose <=> D-Xylulose 5-phosphate. ATP + D-Xylulose <=> ADP + D-Xylulose 5-phosphate (R01639, EC 2.7.1.17). Catalysed by xylulokinase: xylB (H2O77_05990).
* Cob(II)yrinate a,c diamide <=> Adenosyl cobyrinate a,c diamide. 2 ATP + 2 Cob(II)yrinate a,c diamide + [Reduced NADPH---hemoprotein reductase] <=> 2 Triphosphate + 2 Adenosyl cobyrinate a,c diamide + [Oxidized NADPH---hemoprotein reductase] (R12184, EC 2.5.1.17). Catalysed by cob(I)alamin adenosyltransferase: cobO (H2O77_03875).
* 4-Methylbenzyl alcohol <=> p-Tolualdehyde. 4-Methylbenzyl alcohol + NAD+ <=> p-Tolualdehyde + NADH + H+ (R05282, EC 1.1.1.90). Catalysed by aryl-alcohol dehydrogenase: H2O77_11650.
* 2-Methylbenzyl alcohol <=> 2-Methylbenzaldehyde. 2-Methylbenzyl alcohol + NAD+ <=> 2-Methylbenzaldehyde + NADH + H+ (R05348, EC 1.1.1.90). Catalysed by aryl-alcohol dehydrogenase: H2O77_11650.
* 3-Methylbenzyl alcohol <=> 3-Methylbenzaldehyde. 3-Methylbenzyl alcohol + NAD+ <=> 3-Methylbenzaldehyde + NADH + H+ (R05347, EC 1.1.1.90). Catalysed by aryl-alcohol dehydrogenase: H2O77_11650.
* 5-Carboxy-2-pentenoyl-CoA <=> (3S)-3-Hydroxyadipyl-CoA. 5-Carboxy-2-pentenoyl-CoA + H2O <=> (3S)-3-Hydroxyadipyl-CoA (R06942, EC 4.2.1.17). Catalysed by 3-hydroxyacyl-CoA dehydrogenase / enoyl-CoA hydratase / 3-hydroxybutyryl-CoA epimerase / enoyl-CoA isomerase: fadB.
* (3S)-3-Hydroxyadipyl-CoA <=> 3-Oxoadipyl-CoA. (3S)-3-Hydroxyadipyl-CoA + NAD+ <=> 3-Oxoadipyl-CoA + NADH + H+ (R06941, EC 1.1.1.35). Catalysed by 3-hydroxyacyl-CoA dehydrogenase / enoyl-CoA hydratase / 3-hydroxybutyryl-CoA epimerase / enoyl-CoA isomerase: fadB.
* 3-Oxoadipyl-CoA <=> Succinyl-CoA. Succinyl-CoA + Acetyl-CoA <=> CoA + 3-Oxoadipyl-CoA (R00829, EC 2.3.1.16). Catalysed by acetyl-CoA acyltransferase: fadA.
* Coproporphyrin III <=> Fe-coproporphyrin III. Fe-coproporphyrin III + 2 H+ <=> Coproporphyrin III + Fe2+ (R11329, EC 4.99.1.9). Catalysed by protoporphyrin/coproporphyrin ferrochelatase: H2O77_01625.
* Pyruvate <=> L-Alanine. L-Alanine + 2-Oxoglutarate <=> Pyruvate + L-Glutamate (R00258, EC 2.6.1.2). Catalysed by alanine-synthesizing transaminase: H2O77_14320.
* Anthraniloyl-CoA <=> 2-Methylquinolin-4-ol. Anthraniloyl-CoA + 2 Malonyl-CoA <=> 2-Methylquinolin-4-ol + 3 CO2 + 3 CoA (R12049, EC 2.3.1.-). Catalysed by acyl carrier protein: acpP (H2O77_04460), H2O77_13785, H2O77_13790.
* Indoleglycerol phosphate <=> Indole. Indoleglycerol phosphate <=> Indole + D-Glyceraldehyde 3-phosphate (R02340, EC 4.2.1.20). Catalysed by tryptophan synthase alpha chain: H2O77_05155; tryptophan synthase beta chain: trpB.
* Acetyl phosphate <=> Acetyl-CoA. Acetyl-CoA + Orthophosphate <=> CoA + Acetyl phosphate (R00230, EC 2.3.1.8). Catalysed by phosphate acetyltransferase: pta (H2O77_13045).
* Acetate <=> Acetyl-CoA. ATP + Acetate + CoA <=> AMP + Diphosphate + Acetyl-CoA (R00235, EC 6.2.1.1). Catalysed by acetyl-CoA synthetase: H2O77_02760, acs (H2O77_15065).
* 5,10-Methylenetetrahydrofolate <=> 5-Methyltetrahydrofolate. 5-Methyltetrahydrofolate + NAD+ <=> 5,10-Methylenetetrahydrofolate + NADH + H+ (R07168, EC 1.5.1.54). Catalysed by methylenetetrahydrofolate reductase (NADH): H2O77_11520, metF (H2O77_17185).
* L-Lysine <=> Cadaverine. L-Lysine <=> Cadaverine + CO2 (R00462, EC 4.1.1.18). Catalysed by lysine decarboxylase: H2O77_02280.
* Thiamin monophosphate <=> Thiamine. Thiamin monophosphate + H2O <=> Thiamine + Orthophosphate (R02135, EC 3.1.3.100). Catalysed by ribosome biogenesis GTPase / thiamine phosphate phosphatase: rsgA (H2O77_05550).
* 2-trans,6-trans-Farnesal <=> Farnesoic acid. 2-trans,6-trans-Farnesal + NAD+ + H2O <=> Farnesoic acid + NADH + H+ (R08146, EC 1.2.1.3). Catalysed by aldehyde dehydrogenase (NAD+): H2O77_07070, H2O77_10600.
* L-Histidine <=> Urocanate. L-Histidine <=> Urocanate + Ammonia (R01168, EC 4.3.1.3). Catalysed by histidine ammonia-lyase: H2O77_13815.
* L-Threonine <=> 2-Oxobutanoate. L-Threonine <=> 2-Oxobutanoate + Ammonia (R00996, EC 4.3.1.19). Catalysed by threonine dehydratase: ilvA, H2O77_13915.
* N-Acetyl-D-mannosamine 6-phosphate <=> N-Acetylneuraminate 9-phosphate. N-Acetylneuraminate 9-phosphate + Orthophosphate <=> N-Acetyl-D-mannosamine 6-phosphate + Phosphoenolpyruvate + H2O (R04435, EC 2.5.1.56). Catalysed by N-acetylneuraminate synthase: H2O77_12280.
* Ammonia <=> L-Glutamine. ATP + L-Glutamate + Ammonia <=> ADP + Orthophosphate + L-Glutamine (R00253, EC 6.3.1.2). Catalysed by glutamine synthetase: H2O77_03305, H2O77_03320, glnA (H2O77_17285).
* D-Mannonate <=> 2-Dehydro-3-deoxy-D-gluconate. D-Mannonate <=> 2-Dehydro-3-deoxy-D-gluconate + H2O (R05606, EC 4.2.1.8). Catalysed by mannonate dehydratase: uxuA (H2O77_10715).
* 5-Carboxymethyl-2-hydroxymuconate <=> 5-Carboxy-2-oxohept-3-enedioate (R04379, EC 5.3.3.10). Catalysed by 5-carboxymethyl-2-hydroxymuconate isomerase: H2O77_05515.
* Acetoacetate <=> (R)-3-Hydroxybutanoate. (R)-3-Hydroxybutanoate + NAD+ <=> Acetoacetate + NADH + H+ (R01361, EC 1.1.1.30). Catalysed by 3-hydroxybutyrate dehydrogenase: H2O77_10105.
* 4'-Dephosphorylated 1-PEtN-KDO-lipid A <=> H. pylori KDO-lipid A. 4'-Dephosphorylated 1-PEtN-KDO-lipid A + H2O <=> H. pylori KDO-lipid A + (R)-3-(Tetradecanoyloxy)hexadecanoic acid (R12204, EC 3.1.1.-). Catalysed by lipid A 3-O-deacylase: H2O77_14035.
* 3-Aminopropanal <=> beta-Alanine. 3-Aminopropanal + NAD+ + H2O <=> beta-Alanine + NADH + H+ (R00904, EC 1.2.1.3). Catalysed by aldehyde dehydrogenase (NAD+): H2O77_07070, H2O77_10600.
* 8-Amino-7-(carboxyamino)nonanoate <=> Dethiobiotin. 8-Amino-7-(carboxyamino)nonanoate + ATP <=> Dethiobiotin + ADP + Orthophosphate (R12934, EC 6.3.3.3). Catalysed by dethiobiotin synthetase: bioD.
* CDP-4-dehydro-6-deoxy-D-glucose <=> CDP-4-dehydro-3,6-dideoxy-D-glucose. CDP-4-dehydro-3,6-dideoxy-D-glucose + NAD+ + H2O <=> CDP-4-dehydro-6-deoxy-D-glucose + NADH + H+ (R03391, EC 1.17.1.1). Catalysed by CDP-4-dehydro-6-deoxyglucose reductase, E3: H2O77_15880.
* CDP-4-dehydro-6-deoxy-D-glucose <=> CDP-4-dehydro-3,6-dideoxy-D-glucose. CDP-4-dehydro-3,6-dideoxy-D-glucose + NADP+ + H2O <=> CDP-4-dehydro-6-deoxy-D-glucose + NADPH + H+ (R03392, EC 1.17.1.1). Catalysed by CDP-4-dehydro-6-deoxyglucose reductase, E3: H2O77_15880.
* Propenoyl-CoA <=> 3-Hydroxypropanoate (R13455). Catalysed by CoA hydratase: H2O77_10870.
* S-Adenosyl-L-methionine <=> S-Adenosyl-L-homocysteine. S-Adenosyl-L-methionine + DNA cytosine <=> S-Adenosyl-L-homocysteine + 5-Methylcytosine in DNA (R04858, EC 2.1.1.37). Catalysed by DNA (cytosine-5)-methyltransferase 1: H2O77_05190.
* 1D-myo-Inositol 3-phosphate <=> myo-Inositol. 1D-myo-Inositol 3-phosphate + H2O <=> myo-Inositol + Orthophosphate (R01187, EC 3.1.3.25). Catalysed by myo-inositol-1(or 4)-monophosphatase: H2O77_08270, H2O77_14840.
* Glycerone <=> Glycerone phosphate. ATP + Glycerone <=> ADP + Glycerone phosphate (R01011, EC 2.7.1.29). Catalysed by glycerone kinase: H2O77_13065.
* L-Arginine <=> Agmatine. L-Arginine <=> Agmatine + CO2 (R00566, EC 4.1.1.19). Catalysed by arginine decarboxylase: speA (H2O77_01065).
* N4-Acetylaminobutanal <=> 4-Acetamidobutanoate. N4-Acetylaminobutanal + NAD+ + H2O <=> 4-Acetamidobutanoate + NADH + H+ (R05050, EC 1.2.1.3). Catalysed by aldehyde dehydrogenase (NAD+): H2O77_07070, H2O77_10600.
* (S)-Malate <=> Pyruvate + CO2. (S)-Malate + NADP+ <=> Pyruvate + CO2 + NADPH + H+ (R00216, EC 1.1.1.40). Catalysed by malate dehydrogenase (oxaloacetate-decarboxylating)(NADP+): H2O77_15765.
* UDP-alpha-D-galactose <=> UDP-glucose. UDP-glucose <=> UDP-alpha-D-galactose (R00291, EC 5.1.3.2). Catalysed by UDP-glucose 4-epimerase: galE (H2O77_12510).
* sn-Glycerol 3-phosphate <=> 1-Acyl-sn-glycerol 3-phosphate. sn-Glycerol 3-phosphate + Acyl-CoA <=> 1-Acyl-sn-glycerol 3-phosphate + CoA (R00851, EC 2.3.1.15). Catalysed by glycerol-3-phosphate O-acyltransferase: plsB (H2O77_15085).
* 1-Acyl-sn-glycerol 3-phosphate <=> Phosphatidate. Phosphatidate + CoA <=> 1-Acyl-sn-glycerol 3-phosphate + Acyl-CoA (R02241, EC 2.3.1.51). Catalysed by 1-acyl-sn-glycerol-3-phosphate acyltransferase: H2O77_16825.
* 2,5-Dioxopentanoate <=> 2-Oxoglutarate. 2,5-Dioxopentanoate + NADP+ + H2O <=> 2-Oxoglutarate + NADPH + H+ (R00264, EC 1.2.1.26, 1.2.1.3). Catalysed by aldehyde dehydrogenase (NAD+): H2O77_07070, H2O77_10600; 2,5-dioxopentanoate dehydrogenase: H2O77_06810, H2O77_10675, H2O77_11350.
* (S)-1-Pyrroline-5-carboxylate <=> L-Proline. L-Proline + NAD+ <=> (S)-1-Pyrroline-5-carboxylate + NADH + H+ (R01248, EC 1.5.1.2). Catalysed by pyrroline-5-carboxylate reductase: H2O77_00865, H2O77_03900.
* 3-(Methylthio)propanoyl-CoA <=> 3-(Methylthio)acryloyl-CoA. 3-(Methylthio)propanoyl-CoA + Acceptor <=> 3-(Methylthio)acryloyl-CoA + Reduced acceptor (R11130, EC 1.3.99.41). Catalysed by 3-(methylsulfanyl)propanoyl-CoA dehydrogenase: H2O77_02770, H2O77_03920.
* Prephenate <=> Phenylpyruvate. Prephenate <=> Phenylpyruvate + H2O + CO2 (R01373, EC 4.2.1.51, 4.2.1.91). Catalysed by cyclohexadienyl dehydratase: H2O77_05010; chorismate mutase / prephenate dehydratase: pheA.
* Phenylpyruvate <=> L-Phenylalanine. L-Phenylalanine + 2-Oxoglutarate <=> Phenylpyruvate + L-Glutamate (R00694, EC 2.6.1.1, 2.6.1.9). Catalysed by aspartate aminotransferase: H2O77_12600; histidinol-phosphate aminotransferase: H2O77_00365, H2O77_00915, H2O77_07340.
* Prephenate <=> 3-(4-Hydroxyphenyl)pyruvate. Prephenate + NAD+ <=> 3-(4-Hydroxyphenyl)pyruvate + CO2 + NADH + H+ (R01728, EC 1.3.1.12). Catalysed by cyclohexadieny/prephenate dehydrogenase / 3-phosphoshikimate 1-carboxyvinyltransferase: H2O77_13730.
* Benzyl alcohol <=> Benzaldehyde. Benzyl alcohol + NAD+ <=> Benzaldehyde + NADH + H+ (R01763, EC 1.1.1.90). Catalysed by aryl-alcohol dehydrogenase: H2O77_11650.
* L-Arogenate <=> L-Phenylalanine. L-Arogenate <=> L-Phenylalanine + H2O + CO2 (R00691, EC 4.2.1.51, 4.2.1.91). Catalysed by cyclohexadienyl dehydratase: H2O77_05010; chorismate mutase / prephenate dehydratase: pheA.
* D-Glucose 1-phosphate <=> D-Glucose 6-phosphate (R08639, EC 5.4.2.2). Catalysed by phosphomannomutase / phosphoglucomutase: H2O77_16125.
* Hexadecanoic acid <=> Palmitoyl-CoA. ATP + Hexadecanoic acid + CoA <=> AMP + Palmitoyl-CoA + Diphosphate (R01280, EC 6.2.1.3). Catalysed by long-chain-fatty-acid---CoA ligase: H2O77_02690, H2O77_08710.
* D-Ribose 5-phosphate <=> 5-Phospho-alpha-D-ribose 1-diphosphate. ATP + D-Ribose 5-phosphate <=> AMP + 5-Phospho-alpha-D-ribose 1-diphosphate (R01049, EC 2.7.6.1). Catalysed by ribose-phosphate pyrophosphokinase: H2O77_03225.
* 2-Oxoadipate <=> Glutaryl-CoA. 2-Oxoadipate + CoA + NAD+ <=> Glutaryl-CoA + CO2 + NADH + H+ (R01933, EC 1.2.1.-). Catalysed by dihydrolipoyl dehydrogenase: lpdA, H2O77_06045; 2-oxoglutarate dehydrogenase E2 component (dihydrolipoamide succinyltransferase): odhB.
* Cadaverine <=> N-Hydroxycadaverine. Cadaverine + FADH2 + Oxygen <=> N-Hydroxycadaverine + FAD + H2O (R13598, EC 1.14.13.-). Catalysed by putrescine/cadaverine/1,3-diaminopropane N-hydroxylase: H2O77_02275.
* Malonyl-[acyl-carrier protein] + Hexadecanoyl-[acp] <=> 3-Oxostearoyl-[acp]. Hexadecanoyl-[acp] + Malonyl-[acyl-carrier protein] <=> 3-Oxostearoyl-[acp] + Acyl-carrier protein + CO2 (R07762, EC 2.3.1.179, 2.3.1.41). Catalysed by 3-oxoacyl-[acyl-carrier-protein] synthase I: H2O77_13845, fabB; 3-oxoacyl-[acyl-carrier-protein] synthase II: fabF, H2O77_13860.
* 3-Oxostearoyl-[acp] <=> (3R)-3-Hydroxyoctadecanoyl-[acyl-carrier protein]. 3-Oxostearoyl-[acp] + NADPH + H+ <=> (3R)-3-Hydroxyoctadecanoyl-[acyl-carrier protein] + NADP+ (R07763, EC 1.1.1.100). Catalysed by 3-oxoacyl-[acyl-carrier protein] reductase: H2O77_01110, H2O77_04200, fabG, H2O77_10670, H2O77_13690.
* (3R)-3-Hydroxyoctadecanoyl-[acyl-carrier protein] <=> (2E)-Octadecenoyl-[acp]. (3R)-3-Hydroxyoctadecanoyl-[acyl-carrier protein] <=> (2E)-Octadecenoyl-[acp] + H2O (R07764, EC 2.3.1.-, 4.2.1.-). Catalysed by 3-hydroxyacyl-[acyl-carrier-protein] dehydratase: fabZ.
* Retinol <=> Retinal. Retinol + NAD+ <=> Retinal + NADH + H+ (R02124, EC 1.1.1.1). Catalysed by S-(hydroxymethyl)glutathione dehydrogenase / alcohol dehydrogenase: H2O77_02085; alcohol dehydrogenase, propanol-preferring: adhP (H2O77_02415).
